Nostoc-punctiforme (paromita98/RECONSTRUCTION-OF-GENOME-SCALE-METABOLIC-MODEL), a genome-scale metabolic model of Nostoc punctiforme: subsystems with one or two reactions (part 3 of 5)

alginate degradation
1. ATP:2-dehydro-3-deoxy-D-gluconate 6-phosphotransferase, EC 2.7.1.178, 2.7.1.45
   ATP + 2-keto-3-deoxygluconate -> H+ + ADP + 2-Keto-3-deoxy-6-phosphogluconate  (cytosol)
2. ATP:2-dehydro-3-deoxy-D-gluconate 6-phosphotransferase, EC 2.7.1.178, 2.7.1.45
   ATP + 2-keto-3-deoxygluconate -> H+ + ADP + 2-Dehydro-3-deoxy-D-galactonate 6-phosphate  (cytosol)

protectin biosynthesis
1. Arachidonate:oxygen 15-oxidoreductase, EC 1.13.11.33
   O2 + Arachidonate -> 15(S)-HPETE  (cytosol)
   Genes: NC_010628_1_8104099_8105916
2. Linoleate:oxygen 13-oxidoreductase, EC 1.13.11.12
   O2 + Linoleate -> 13(S)-HPODE  (cytosol)
   Genes: NC_010628_1_8104099_8105916

maresin biosynthesis
1. arachidonate:oxygen 12-oxidoreductase, EC 1.13.11.31
   O2 + Arachidonate -> 12(S)-HPETE  (cytosol)

D-arabitol degradation
1. ATP:D-xylulose 5-phosphotransferase, EC 2.7.1.17
   ATP + D-Lyxulose -> H+ + ADP + D-Xylulose5-phosphate  (cytosol)

xylitol degradation
1. Xylitol:NAD+ 2-oxidoreductase (D-xylulose-forming), EC 1.1.1.9
   NAD + Xylitol <-> H+ + NADH + D-Lyxulose  (cytosol)
2. ATP:D-xylulose 5-phosphotransferase, EC 2.7.1.17
   ATP + D-Lyxulose -> H+ + ADP + D-Xylulose5-phosphate  (cytosol)

D-xylose degradation I
1. ATP:D-xylulose 5-phosphotransferase, EC 2.7.1.17
   ATP + D-Lyxulose -> H+ + ADP + D-Xylulose5-phosphate  (cytosol)

tetrahydrofolate salvage from 5,10-methenyltetrahydrofolate
1. 5,10-Methenyltetrahydrofolate 5-hydrolase(decyclizing), EC 3.5.4.9
   H2O + 5-10-Methenyltetrahydrofolate <-> H+ + 10-Formyltetrahydrofolate  (cytosol)
   Genes: NC_010628_1_4753474_4754331
2. 10-Formyltetrahydrofolate:5'-phosphoribosylglycinamide formyltransferase, EC 2.1.2.2
   10-Formyltetrahydrofolate + GAR <-> H+ + Tetrahydrofolate + N-Formyl-GAR  (cytosol)

geranyl diphosphate biosynthesis
1. Dimethylallyl-diphosphate:isopentenyl-diphosphate, EC 2.5.1.1
   Isopentenyldiphosphate + DMAPP <-> PPi + H+ + Geranyldiphosphate  (cytosol)
   Genes: NC_010628_1_4754448_4755485

trans, trans-farnesyl diphosphate biosynthesis
1. Dimethylallyl-diphosphate:isopentenyl-diphosphate, EC 2.5.1.1
   Isopentenyldiphosphate + DMAPP <-> PPi + H+ + Geranyldiphosphate  (cytosol)
   Genes: NC_010628_1_4754448_4755485
2. Geranyl-diphosphate:isopentenyl-diphosphate geranyltrans-transferase, EC 2.5.1.10
   Isopentenyldiphosphate + Geranyldiphosphate -> PPi + H+ + Farnesyldiphosphate  (cytosol)

(3S)-linalool biosynthesis
1. Dimethylallyl-diphosphate:isopentenyl-diphosphate, EC 2.5.1.1
   Isopentenyldiphosphate + DMAPP <-> PPi + H+ + Geranyldiphosphate  (cytosol)
   Genes: NC_010628_1_4754448_4755485

linalool biosynthesis I
1. Dimethylallyl-diphosphate:isopentenyl-diphosphate, EC 2.5.1.1
   Isopentenyldiphosphate + DMAPP <-> PPi + H+ + Geranyldiphosphate  (cytosol)
   Genes: NC_010628_1_4754448_4755485

ipsdienol biosynthesis
1. Dimethylallyl-diphosphate:isopentenyl-diphosphate, EC 2.5.1.1
   Isopentenyldiphosphate + DMAPP <-> PPi + H+ + Geranyldiphosphate  (cytosol)
   Genes: NC_010628_1_4754448_4755485

viridicatumtoxin biosynthesis
1. Dimethylallyl-diphosphate:isopentenyl-diphosphate, EC 2.5.1.1
   Isopentenyldiphosphate + DMAPP <-> PPi + H+ + Geranyldiphosphate  (cytosol)
   Genes: NC_010628_1_4754448_4755485

(3R)-linalool biosynthesis
1. Dimethylallyl-diphosphate:isopentenyl-diphosphate, EC 2.5.1.1
   Isopentenyldiphosphate + DMAPP <-> PPi + H+ + Geranyldiphosphate  (cytosol)
   Genes: NC_010628_1_4754448_4755485

taurine degradation III
1. Taurine:2-oxoglutarate aminotransferase, EC 2.6.1.55
   2-Oxoglutarate + Taurine -> L-Glutamate + Sulfoacetaldehyde  (cytosol)

vitamin B6 degradation
1. Pyridoxine:oxygen oxidoreductase (deaminating), EC 1.1.3.12
   O2 + Pyridoxol -> H2O2 + Pyridoxal  (cytosol)
   Genes: NC_010628_1_2493569_2492046 or NC_010628_1_6292735_6291233 or NC_010628_1_7762739_7763371

bacilysin biosynthesis
1. Chorismate pyruvatemutase, EC 5.4.99.5
   Chorismate -> Prephenate  (cytosol)

4-aminobenzoate biosynthesis
1. chorismate:L-glutamine aminotransferase, EC 2.6.1.85, 6.3.5.8
   L-Glutamine + Chorismate <-> L-Glutamate + ADC  (cytosol)
   Genes: NC_010628_1_1638260_1638841 and (NC_010628_1_4685445_4683307 or NC_010628_1_6370798_6369305)
2. 4-amino-4-deoxychorismate pyruvate-lyase, EC 4.1.3.38
   ADC -> H+ + Pyruvate + ABEE  (cytosol)
   Genes: NC_010628_1_6045303_6046007

chloramphenicol biosynthesis
1. chorismate:L-glutamine aminotransferase, EC 2.6.1.85, 6.3.5.8
   L-Glutamine + Chorismate <-> L-Glutamate + ADC  (cytosol)
   Genes: NC_010628_1_1638260_1638841 and (NC_010628_1_4685445_4683307 or NC_010628_1_6370798_6369305)

2,3-dihydroxybenzoate biosynthesis
1. Chorismate hydroxymutase, EC 5.4.4.2
   Chorismate <-> Isochorismate  (cytosol)

salicylate biosynthesis I
1. Chorismate hydroxymutase, EC 5.4.4.2
   Chorismate <-> Isochorismate  (cytosol)
2. isochorismate pyruvate-lyase (salicylate-forming), EC 4.2.99.21
   Isochorismate -> Pyruvate + SALC  (cytosol)

salicylate biosynthesis II
1. Chorismate hydroxymutase, EC 5.4.4.2
   Chorismate <-> Isochorismate  (cytosol)

3-dimethylallyl-4-hydroxybenzoate biosynthesis
1. Prephenate:NAD+ oxidoreductase(decarboxylating), EC 1.3.1.12
   NAD + Prephenate -> CO2 + NADH + p-hydroxyphenylpyruvate  (cytosol)

L-carnitine biosynthesis
1. (R)-Lactaldehyde:NAD+ 2-oxidoreductase, EC 1.2.1.47
   H2O + NAD + D-Lactaldehyde -> 2 H+ + NADH + D-Lactate  (cytosol)
   Genes: NC_010628_1_1438448_1439881 or NC_010628_1_5750450_5749086
2. 4-Trimethylammoniobutanal:NAD+ 1-oxidoreductase, EC 1.2.1.3, 1.1.1.70
   H2O + NAD + 4-Trimethylammoniobutanal <-> 2 H+ + NADH + gamma-butyrobetaine  (cytosol)
   Genes: NC_010628_1_1438448_1439881 or NC_010628_1_5750450_5749086 or NC_010628_1_6551287_6552795 or NC_010628_1_981508_982773

D-gluconate degradation
1. ATP:D-Gluconate 6-phosphotransferase, EC 2.7.1.12
   ATP + GLCN -> H+ + ADP + 6-Phospho-D-gluconate  (cytosol)

L-idonate degradation
1. ATP:D-Gluconate 6-phosphotransferase, EC 2.7.1.12
   ATP + GLCN -> H+ + ADP + 6-Phospho-D-gluconate  (cytosol)

indole-3-acetate degradation II
1. benzoylformate carboxy-lyase (benzaldehyde-forming), EC 4.1.1.7
   H+ + Benzoylformate -> CO2 + Benzaldehyde  (cytosol)
2. 4-Hydroxybenzoylformate carboxy-lyase, EC 4.1.1.7
   H+ + 4-Hydroxybenzoylformate -> CO2 + p-Hydroxybenzaldehyde  (cytosol)

amygdalin and prunasin degradation
1. Mandelonitrile benzaldehyde-lyase (cyanide-forming), EC 4.1.2.10
   Mandelonitrile <-> Benzaldehyde + HCN  (cytosol)
   Genes: NC_010628_1_690721_690335
2. Cyanohydrin ketone-lyase, EC 4.1.2.11
   Cyanohydrin <-> HCN + Ketone  (cytosol)
   Genes: NC_010628_1_690721_690335

vicianin bioactivation
1. Mandelonitrile benzaldehyde-lyase (cyanide-forming), EC 4.1.2.10
   Mandelonitrile <-> Benzaldehyde + HCN  (cytosol)
   Genes: NC_010628_1_690721_690335
2. Cyanohydrin ketone-lyase, EC 4.1.2.11
   Cyanohydrin <-> HCN + Ketone  (cytosol)
   Genes: NC_010628_1_690721_690335

caffeine degradation III (bacteria, via demethylation)
1. hypoxanthine:NAD+ oxidoreductase, EC 1.17.1.4, 1.1.1.204
   H2O + NAD + HYXN <-> H+ + NADH + XAN  (cytosol)
   Genes: NC_010628_1_2770866_2773025 or NC_010628_1_6226925_6229099
2. xanthine:NAD+ oxidoreductase, EC 1.17.1.4, 1.1.1.204
   H2O + NAD + XAN <-> H+ + NADH + Urate  (cytosol)
   Genes: NC_010628_1_2770866_2773025 or NC_010628_1_6226925_6229099

theophylline degradation
1. hypoxanthine:NAD+ oxidoreductase, EC 1.17.1.4, 1.1.1.204
   H2O + NAD + HYXN <-> H+ + NADH + XAN  (cytosol)
   Genes: NC_010628_1_2770866_2773025 or NC_010628_1_6226925_6229099
2. xanthine:NAD+ oxidoreductase, EC 1.17.1.4, 1.1.1.204
   H2O + NAD + XAN <-> H+ + NADH + Urate  (cytosol)
   Genes: NC_010628_1_2770866_2773025 or NC_010628_1_6226925_6229099

3-dehydroquinate biosynthesis I
1. Phosphoenolpyruvate:D-erythrose-4-phosphate C-(1-carboxyvinyl)transferase (phosphate hydrolysing, 2-carboxy-2-oxoethyl-forming), EC 2.5.1.54, 4.1.2.15
   H2O + Phosphoenolpyruvate + D-Erythrose4-phosphate -> Phosphate + DAHP  (cytosol)
   Genes: NC_010628_1_1220392_1219367
2. 2-Dehydro-3-deoxy-D-arabino-heptonate 7-phosphate phosphate-lyase (cyclyzing), EC 4.2.3.4, 4.6.1.3
   DAHP -> Phosphate + 5-Dehydroquinate  (cytosol)
   Genes: NC_010628_1_7084889_7083858

type IV lipoteichoic acid biosynthesis (S. pneumoniae)
1. CTP:choline-phosphate cytidylyltransferase, EC 2.7.7.15
   CTP + Phosphocholine <-> PPi + CDPcholine  (cytosol)
2. CTP:choline-phosphate cytidylyltransferase, EC 2.7.7.15
   CTP + 2-Trimethylaminoethylphosphonate <-> PPi + CMP-2-trimethylaminoethylphosphonate  (cytosol)

cell-surface glycoconjugate-linked phosphocholine biosynthesis
1. CTP:choline-phosphate cytidylyltransferase, EC 2.7.7.15
   CTP + Phosphocholine <-> PPi + CDPcholine  (cytosol)
2. CTP:choline-phosphate cytidylyltransferase, EC 2.7.7.15
   CTP + 2-Trimethylaminoethylphosphonate <-> PPi + CMP-2-trimethylaminoethylphosphonate  (cytosol)

oxalate degradation II
1. oxalyl-CoA carboxy-lyase (formyl-CoA-forming), EC 4.1.1.8
   H+ + Oxalyl-CoA -> CO2 + Formyl-CoA  (cytosol)

thiosulfate disproportionation IV (rhodanese)
1. thiosulfate:cyanide sulfurtranserase, EC 2.8.1.1
   HCN + H2S2O3 -> H+ + Sulfite + Thiocyanate  (cytosol)

scopoletin biosynthesis
1. S-Adenosyl-L-methionine:caffeoyl-CoA 3-O-methyltransferase, EC 2.1.1.104
   S-Adenosyl-L-methionine + Caffeoyl-CoA <-> H+ + S-Adenosyl-homocysteine + Feruloyl-CoA  (cytosol)
   Genes: NC_010628_1_4522002_4521349 or NC_010628_1_4637870_4637223
2. S-adenosyl-L-methionine:caffeoyl-CoA 3-O-methyltransferase, EC 2.1.1.104
   S-Adenosyl-L-methionine + 5-Hydroxyferuloyl-CoA <-> 2 H+ + S-Adenosyl-homocysteine + Sinapoyl-CoA  (cytosol)
   Genes: NC_010628_1_4522002_4521349 or NC_010628_1_4637870_4637223

L-arginine degradation VIII (arginine oxidase pathway)
1. 4-Guanidinobutanal:NAD+ 1-oxidoreductase, EC 1.2.1.54
   H2O + NAD + 4-Guanidinobutanal <-> 2 H+ + NADH + 4-Guanidinobutanoate  (cytosol)
   Genes: NC_010628_1_1438406_1439881
2. 4-Guanidinobutanoate amidinohydrolase, EC 3.5.3.7
   H2O + 4-Guanidinobutanoate -> Urea + GABA  (cytosol)

L-arginine degradation XI
1. 4-Guanidinobutanoate amidinohydrolase, EC 3.5.3.7
   H2O + 4-Guanidinobutanoate -> Urea + GABA  (cytosol)

L-arginine degradation XII
1. 4-Guanidinobutanoate amidinohydrolase, EC 3.5.3.7
   H2O + 4-Guanidinobutanoate -> Urea + GABA  (cytosol)

methyl phomopsenoate biosynthesis
1. Geranyl-diphosphate:isopentenyl-diphosphate geranyltrans-transferase, EC 2.5.1.10
   Isopentenyldiphosphate + Geranyldiphosphate -> PPi + H+ + Farnesyldiphosphate  (cytosol)
2. trans,trans-Farnesyl-diphosphate:isopentenyl-diphosphate farnesyltranstransferase, EC 2.5.1.29
   Farnesyldiphosphate + Isopentenyldiphosphate -> PPi + H+ + Geranylgeranyl diphosphate  (cytosol)

geranylgeranyl diphosphate biosynthesis
1. trans,trans-Farnesyl-diphosphate:isopentenyl-diphosphate farnesyltranstransferase, EC 2.5.1.29
   Farnesyldiphosphate + Isopentenyldiphosphate -> PPi + H+ + Geranylgeranyl diphosphate  (cytosol)

fusicoccin A biosynthesis
1. trans,trans-Farnesyl-diphosphate:isopentenyl-diphosphate farnesyltranstransferase, EC 2.5.1.29
   Farnesyldiphosphate + Isopentenyldiphosphate -> PPi + H+ + Geranylgeranyl diphosphate  (cytosol)

plaunotol biosynthesis
1. trans,trans-Farnesyl-diphosphate:isopentenyl-diphosphate farnesyltranstransferase, EC 2.5.1.29
   Farnesyldiphosphate + Isopentenyldiphosphate -> PPi + H+ + Geranylgeranyl diphosphate  (cytosol)

paspaline biosynthesis
1. trans,trans-Farnesyl-diphosphate:isopentenyl-diphosphate farnesyltranstransferase, EC 2.5.1.29
   Farnesyldiphosphate + Isopentenyldiphosphate -> PPi + H+ + Geranylgeranyl diphosphate  (cytosol)

brassicicene C biosynthesis
1. trans,trans-Farnesyl-diphosphate:isopentenyl-diphosphate farnesyltranstransferase, EC 2.5.1.29
   Farnesyldiphosphate + Isopentenyldiphosphate -> PPi + H+ + Geranylgeranyl diphosphate  (cytosol)

ophiobolin F biosynthesis
1. trans,trans-Farnesyl-diphosphate:isopentenyl-diphosphate farnesyltranstransferase, EC 2.5.1.29
   Farnesyldiphosphate + Isopentenyldiphosphate -> PPi + H+ + Geranylgeranyl diphosphate  (cytosol)

phytyl diphosphate biosynthesis
1. geranylgeranyl reductase, EC 1.3.1.83
   3 H+ + 3 NADPH + Geranylgeranyl diphosphate -> 3 NADP + Phytyl diphosphate  (cytosol)
   Genes: NC_010628_1_4687811_4688986

ferrichrome A biosynthesis
1. (S)-3-Hydroxy-3-methylglutaryl-CoA hydro-lyase (trans-3-methylglutaconyl-CoA-forming), EC 4.2.1.18
   HMG-CoA <-> H2O + 3-Methylglutaconyl-CoA  (cytosol)

base-degraded thiamine salvage
1. Thiamin hydrolase, EC 3.5.99.2
   H2O + Thiamin -> H+ + Toxopyrimidine + 4-Methyl-5--2-hydroxyethyl-thiazole  (cytosol)

ferulate degradation
1. Ferulate:CoA ligase (AMP-forming), EC 6.2.1.34
   ATP + CoA + Ferulate -> PPi + H+ + AMP + Feruloyl-CoA  (cytosol)
   Genes: NC_010628_1_2510870_2509419

cyclohexanol degradation
1. cyclohexanol:NAD+ oxidoreductase, EC 1.1.1.90
   H+ + NADH + Cyclohexanone <-> NAD + Hexalin  (cytosol)
2. 6-Oxohexanoate:NADP oxidoreductase, EC 1.2.1.63
   H2O + NADP + 6-Oxohexanoate <-> 2 H+ + NADPH + Adipate  (cytosol)
   Genes: NC_010628_1_1438451_1439875

methylglyoxal degradation II
1. (S)-Lactaldehyde:NADP+ oxidoreductase, EC 1.1.1.283
   H+ + NADPH + 2-Oxopropanal -> NADP + L-Lactaldehyde  (cytosol)

fucose degradation
1. L-Fuculose-1-phosphate lactaldehyde-lyase, EC 4.1.2.17
   L-Fuculose1-phosphate <-> Glycerone-phosphate + L-Lactaldehyde  (cytosol)
   Genes: NC_010628_1_739471_738686

L-lysine degradation III
1. 5-Aminopentanoate:2-oxoglutarate aminotransferase, EC 2.6.1.48
   2-Oxoglutarate + 5-Aminopentanoate <-> L-Glutamate + 5-Oxopentanoate  (cytosol)
   Genes: NC_010628_1_2377417_2378664 or NC_010628_1_6144771_6143614
2. glutarate-semialdehyde:NAD+ oxidoreductase, EC 1.2.1.20
   H2O + NAD + 5-Oxopentanoate <-> 2 H+ + NADH + Glutarate  (cytosol)
   Genes: NC_010628_1_1438421_1439863 or NC_010628_1_4071061_4069730 or NC_010628_1_5750450_5749086 or NC_010628_1_6551287_6552795

gossypol biosynthesis
1. 2-trans,6-trans-Farnesyl-diphosphate diphosphate-lyase (cyclizing, (+)-delta-cadinene-forming), EC 4.2.3.13, 4.6.1.11
   Farnesyldiphosphate -> PPi + H+ + (+)-delta-Cadinene  (cytosol)
   Genes: NC_010628_1_300901_301911

lacinilene C biosynthesis
1. 2-trans,6-trans-Farnesyl-diphosphate diphosphate-lyase (cyclizing, (+)-delta-cadinene-forming), EC 4.2.3.13, 4.6.1.11
   Farnesyldiphosphate -> PPi + H+ + (+)-delta-Cadinene  (cytosol)
   Genes: NC_010628_1_300901_301911

dTDP-D-forosamine biosynthesis
1. dTTP:alpha-D-glucose-1-phosphate thymidylyltransferase, EC 2.7.7.24
   Glucose-1-phosphate + TTP <-> PPi + dTDPglucose  (cytosol)
2. dTDPglucose 4,6-hydro-lyase, EC 4.2.1.46
   dTDPglucose -> H2O + dTDP-4-oxo-6-deoxy-D-glucose  (cytosol)
   Genes: NC_010628_1_5319991_5321019

dTDP-D-desosamine biosynthesis
1. dTTP:alpha-D-glucose-1-phosphate thymidylyltransferase, EC 2.7.7.24
   Glucose-1-phosphate + TTP <-> PPi + dTDPglucose  (cytosol)
2. dTDPglucose 4,6-hydro-lyase, EC 4.2.1.46
   dTDPglucose -> H2O + dTDP-4-oxo-6-deoxy-D-glucose  (cytosol)
   Genes: NC_010628_1_5319991_5321019

dTDP-3-acetamido-alpha-D-fucose biosynthesis
1. dTTP:alpha-D-glucose-1-phosphate thymidylyltransferase, EC 2.7.7.24
   Glucose-1-phosphate + TTP <-> PPi + dTDPglucose  (cytosol)
2. dTDPglucose 4,6-hydro-lyase, EC 4.2.1.46
   dTDPglucose -> H2O + dTDP-4-oxo-6-deoxy-D-glucose  (cytosol)
   Genes: NC_010628_1_5319991_5321019

dTDP-D-olivose, dTDP-D-oliose and dTDP-D-mycarose biosynthesis
1. dTTP:alpha-D-glucose-1-phosphate thymidylyltransferase, EC 2.7.7.24
   Glucose-1-phosphate + TTP <-> PPi + dTDPglucose  (cytosol)
2. dTDPglucose 4,6-hydro-lyase, EC 4.2.1.46
   dTDPglucose -> H2O + dTDP-4-oxo-6-deoxy-D-glucose  (cytosol)
   Genes: NC_010628_1_5319991_5321019

dTDP-L-olivose biosynthesis
1. dTTP:alpha-D-glucose-1-phosphate thymidylyltransferase, EC 2.7.7.24
   Glucose-1-phosphate + TTP <-> PPi + dTDPglucose  (cytosol)
2. dTDPglucose 4,6-hydro-lyase, EC 4.2.1.46
   dTDPglucose -> H2O + dTDP-4-oxo-6-deoxy-D-glucose  (cytosol)
   Genes: NC_010628_1_5319991_5321019

dTDP-L-mycarose biosynthesis
1. dTTP:alpha-D-glucose-1-phosphate thymidylyltransferase, EC 2.7.7.24
   Glucose-1-phosphate + TTP <-> PPi + dTDPglucose  (cytosol)
2. dTDPglucose 4,6-hydro-lyase, EC 4.2.1.46
   dTDPglucose -> H2O + dTDP-4-oxo-6-deoxy-D-glucose  (cytosol)
   Genes: NC_010628_1_5319991_5321019

dTDP-L-megosamine biosynthesis
1. dTTP:alpha-D-glucose-1-phosphate thymidylyltransferase, EC 2.7.7.24
   Glucose-1-phosphate + TTP <-> PPi + dTDPglucose  (cytosol)
2. dTDPglucose 4,6-hydro-lyase, EC 4.2.1.46
   dTDPglucose -> H2O + dTDP-4-oxo-6-deoxy-D-glucose  (cytosol)
   Genes: NC_010628_1_5319991_5321019

dTDP-D-beta-fucofuranose biosynthesis
1. dTTP:alpha-D-glucose-1-phosphate thymidylyltransferase, EC 2.7.7.24
   Glucose-1-phosphate + TTP <-> PPi + dTDPglucose  (cytosol)
2. dTDPglucose 4,6-hydro-lyase, EC 4.2.1.46
   dTDPglucose -> H2O + dTDP-4-oxo-6-deoxy-D-glucose  (cytosol)
   Genes: NC_010628_1_5319991_5321019

dTDP-N-acetylthomosamine biosynthesis
1. dTTP:alpha-D-glucose-1-phosphate thymidylyltransferase, EC 2.7.7.24
   Glucose-1-phosphate + TTP <-> PPi + dTDPglucose  (cytosol)
2. dTDPglucose 4,6-hydro-lyase, EC 4.2.1.46
   dTDPglucose -> H2O + dTDP-4-oxo-6-deoxy-D-glucose  (cytosol)
   Genes: NC_010628_1_5319991_5321019

dTDP-N-acetylviosamine biosynthesis
1. dTTP:alpha-D-glucose-1-phosphate thymidylyltransferase, EC 2.7.7.24
   Glucose-1-phosphate + TTP <-> PPi + dTDPglucose  (cytosol)
2. dTDPglucose 4,6-hydro-lyase, EC 4.2.1.46
   dTDPglucose -> H2O + dTDP-4-oxo-6-deoxy-D-glucose  (cytosol)
   Genes: NC_010628_1_5319991_5321019

dTDP-6-deoxy-alpha-D-allose biosynthesis
1. dTTP:alpha-D-glucose-1-phosphate thymidylyltransferase, EC 2.7.7.24
   Glucose-1-phosphate + TTP <-> PPi + dTDPglucose  (cytosol)
2. dTDPglucose 4,6-hydro-lyase, EC 4.2.1.46
   dTDPglucose -> H2O + dTDP-4-oxo-6-deoxy-D-glucose  (cytosol)
   Genes: NC_010628_1_5319991_5321019

dTDP-beta-L-4-epi-vancosamine biosynthesis
1. dTTP:alpha-D-glucose-1-phosphate thymidylyltransferase, EC 2.7.7.24
   Glucose-1-phosphate + TTP <-> PPi + dTDPglucose  (cytosol)
2. dTDPglucose 4,6-hydro-lyase, EC 4.2.1.46
   dTDPglucose -> H2O + dTDP-4-oxo-6-deoxy-D-glucose  (cytosol)
   Genes: NC_010628_1_5319991_5321019

dTDP-beta-L-digitoxose biosynthesis
1. dTTP:alpha-D-glucose-1-phosphate thymidylyltransferase, EC 2.7.7.24
   Glucose-1-phosphate + TTP <-> PPi + dTDPglucose  (cytosol)
2. dTDPglucose 4,6-hydro-lyase, EC 4.2.1.46
   dTDPglucose -> H2O + dTDP-4-oxo-6-deoxy-D-glucose  (cytosol)
   Genes: NC_010628_1_5319991_5321019

dTDP-D-ravidosamine and dTDP-4-acetyl-D-ravidosamine biosynthesis
1. dTTP:alpha-D-glucose-1-phosphate thymidylyltransferase, EC 2.7.7.24
   Glucose-1-phosphate + TTP <-> PPi + dTDPglucose  (cytosol)
2. dTDPglucose 4,6-hydro-lyase, EC 4.2.1.46
   dTDPglucose -> H2O + dTDP-4-oxo-6-deoxy-D-glucose  (cytosol)
   Genes: NC_010628_1_5319991_5321019

DIBOA-glucoside biosynthesis
1. (1S,2R)-1-C-(indol-3-yl)glycerol 3-phosphate D-glyceraldehyde-3-phosphate-lyase, EC 4.2.1.20
   Indoleglycerol phosphate <-> indol + Glyceraldehyde3-phosphate  (cytosol)
   Genes: (NC_010628_1_1519876_1518692 or NC_010628_1_5238812_5237631) and NC_010628_1_8223456_8224190

(S,S)-butanediol degradation
1. (S,S)-Butane-2,3-diol:NAD+ oxidoreductase, EC 1.1.1.76
   NAD + (S,S)-2,3-Butanediol <-> H+ + NADH + ACTN  (cytosol)

(S,S)-butanediol biosynthesis
1. (S,S)-Butane-2,3-diol:NAD+ oxidoreductase, EC 1.1.1.76
   NAD + (S,S)-2,3-Butanediol <-> H+ + NADH + ACTN  (cytosol)

testosterone and androsterone degradation to androstendione
1. Estradiol-17beta:NAD+ 17-oxidoreductase, EC 1.1.1.62
   NAD + Estradiol <-> H+ + NADH + Estrone  (cytosol)
2. Estradiol-17beta:NADP+ 17-oxidoreductase, EC 1.1.1.62
   NADP + Estradiol <-> H+ + NADPH + Estrone  (cytosol)

glycerol degradation III
1. Propane-1,3-diol:NAD+ 1-oxidoreductase, EC 1.1.1.1
   H+ + NADH + Propanal <-> NAD + Optal  (cytosol)
   Genes: NC_010628_1_7714506_7713340

quinate degradation II
1. Shikimate:NADP+ 3-oxidoreductase, EC 1.1.1.25
   NADP + Shikimate <-> H+ + NADPH + 3-Dehydroshikimate  (cytosol)
2. 3-Dehydroquinate hydro-lyase, EC 4.2.1.10
   5-Dehydroquinate -> H2O + 3-Dehydroshikimate  (cytosol)

L-arabinose degradation V
1. L-Arabinono-1,4-lactone lactonohydrolase, EC 3.1.1.15
   H2O + L-Arabinono-1,4-lactone <-> H+ + L-Arabinonate  (cytosol)
2. L-Arabinonate hydro-lyase, EC 4.2.1.25
   L-Arabinonate -> H2O + 2-Dehydro-3-deoxy-L-pentonate  (cytosol)
   Genes: NC_010628_1_4774024_4772336

phenylethylamine degradation II
1. Phenylacetaldehyde:NAD+ oxidoreductase, EC 1.2.1.39
   H2O + NAD + alpha-Tolualdehyde <-> H+ + NADH + PACT  (cytosol)
   Genes: NC_010628_1_1438397_1439881 or NC_010628_1_6551287_6552795

styrene degradation
1. Phenylacetaldehyde:NAD+ oxidoreductase, EC 1.2.1.39
   H2O + NAD + alpha-Tolualdehyde <-> H+ + NADH + PACT  (cytosol)
   Genes: NC_010628_1_1438397_1439881 or NC_010628_1_6551287_6552795

phenylethanol degradation
1. Phenylacetaldehyde:NAD+ oxidoreductase, EC 1.2.1.39
   H2O + NAD + alpha-Tolualdehyde <-> H+ + NADH + PACT  (cytosol)
   Genes: NC_010628_1_1438397_1439881 or NC_010628_1_6551287_6552795

glycine betaine biosynthesis III (plants)
1. p-cumic alcohol:NAD+ oxidoreductase, EC 1.2.1.8
   H2O + Betaine aldehyde + NAD -> 2 H+ + NADH + BET  (cytosol)
   Genes: NC_010628_1_1438448_1439881 or NC_010628_1_2493566_2492061 or NC_010628_1_5750444_5749089 or NC_010628_1_6292735_6291233 or NC_010628_1_6551287_6552795
2. p-Cumic alcohol:NADP+ oxidoreductase, EC 1.2.1.8
   H2O + Betaine aldehyde + NADP <-> 2 H+ + NADPH + BET  (cytosol)
   Genes: NC_010628_1_1438448_1439881 or NC_010628_1_2493566_2492061 or NC_010628_1_5750444_5749089 or NC_010628_1_6292735_6291233 or NC_010628_1_6551287_6552795

glycine betaine biosynthesis II (Gram-positive bacteria)
1. p-cumic alcohol:NAD+ oxidoreductase, EC 1.2.1.8
   H2O + Betaine aldehyde + NAD -> 2 H+ + NADH + BET  (cytosol)
   Genes: NC_010628_1_1438448_1439881 or NC_010628_1_2493566_2492061 or NC_010628_1_5750444_5749089 or NC_010628_1_6292735_6291233 or NC_010628_1_6551287_6552795
2. p-Cumic alcohol:NADP+ oxidoreductase, EC 1.2.1.8
   H2O + Betaine aldehyde + NADP <-> 2 H+ + NADPH + BET  (cytosol)
   Genes: NC_010628_1_1438448_1439881 or NC_010628_1_2493566_2492061 or NC_010628_1_5750444_5749089 or NC_010628_1_6292735_6291233 or NC_010628_1_6551287_6552795

beta-alanine biosynthesis IV
1. p-cumic alcohol:NAD+ oxidoreductase, EC 1.2.1.8
   H2O + Betaine aldehyde + NAD -> 2 H+ + NADH + BET  (cytosol)
   Genes: NC_010628_1_1438448_1439881 or NC_010628_1_2493566_2492061 or NC_010628_1_5750444_5749089 or NC_010628_1_6292735_6291233 or NC_010628_1_6551287_6552795
2. p-Cumic alcohol:NADP+ oxidoreductase, EC 1.2.1.8
   H2O + Betaine aldehyde + NADP <-> 2 H+ + NADPH + BET  (cytosol)
   Genes: NC_010628_1_1438448_1439881 or NC_010628_1_2493566_2492061 or NC_010628_1_5750444_5749089 or NC_010628_1_6292735_6291233 or NC_010628_1_6551287_6552795

dimethylsulfoniopropanoate biosynthesis I (Wollastonia)
1. p-cumic alcohol:NAD+ oxidoreductase, EC 1.2.1.8
   H2O + Betaine aldehyde + NAD -> 2 H+ + NADH + BET  (cytosol)
   Genes: NC_010628_1_1438448_1439881 or NC_010628_1_2493566_2492061 or NC_010628_1_5750444_5749089 or NC_010628_1_6292735_6291233 or NC_010628_1_6551287_6552795
2. p-Cumic alcohol:NADP+ oxidoreductase, EC 1.2.1.8
   H2O + Betaine aldehyde + NADP <-> 2 H+ + NADPH + BET  (cytosol)
   Genes: NC_010628_1_1438448_1439881 or NC_010628_1_2493566_2492061 or NC_010628_1_5750444_5749089 or NC_010628_1_6292735_6291233 or NC_010628_1_6551287_6552795

dimethylsulfoniopropanoate biosynthesis II (Spartina)
1. p-cumic alcohol:NAD+ oxidoreductase, EC 1.2.1.8
   H2O + Betaine aldehyde + NAD -> 2 H+ + NADH + BET  (cytosol)
   Genes: NC_010628_1_1438448_1439881 or NC_010628_1_2493566_2492061 or NC_010628_1_5750444_5749089 or NC_010628_1_6292735_6291233 or NC_010628_1_6551287_6552795
2. p-Cumic alcohol:NADP+ oxidoreductase, EC 1.2.1.8
   H2O + Betaine aldehyde + NADP <-> 2 H+ + NADPH + BET  (cytosol)
   Genes: NC_010628_1_1438448_1439881 or NC_010628_1_2493566_2492061 or NC_010628_1_5750444_5749089 or NC_010628_1_6292735_6291233 or NC_010628_1_6551287_6552795

3-chlorobenzoate degradation III (via gentisate)
1. 3-hydroxybenzoate,NADH:oxygen oxidoreductase (6-hydroxylating), EC 1.14.13.24
   H+ + O2 + NADH + 3-Hydroxybenzoate -> H2O + NAD + Gentisate  (cytosol)

dhurrin degradation
1. 4-Hydroxymandelonitrile hydroxybenzaldehyde-lyase, EC 4.1.2.11
   (S)-4-Hydroxymandelonitrile <-> p-Hydroxybenzaldehyde + HCN  (cytosol)
   Genes: NC_010628_1_690721_690335
2. Cyanohydrin ketone-lyase, EC 4.1.2.11
   Cyanohydrin <-> HCN + Ketone  (cytosol)
   Genes: NC_010628_1_690721_690335

phenylmercury acetate degradation
1. Hg:NADP+ oxidoreductase, EC 1.16.1.1
   H+ + NADPH + Hg2+ -> NADP + Hg  (cytosol)
   Genes: NC_010628_1_1066191_1064818 or NC_010628_1_1091725_1093065 or NC_010628_1_2422801_2421488 or NC_010628_1_4363077_4361758 or NC_010632_1_178110_176830

calystegine biosynthesis
1. pseudotropine:NADP+ 3-oxidoreductase, EC 1.1.1.236
   NADP + Tropine <-> H+ + NADPH + Tropinone  (cytosol)
   Genes: NC_010628_1_565418_564666
2. pseudotropine:NADP+ 3-oxidoreductase, EC 1.1.1.236
   H+ + NADPH + Tropinone <-> NADP + Pseudotropine  (cytosol)
   Genes: NC_010628_1_565418_564666

L-ascorbate biosynthesis III
1. D-Sorbitol:(acceptor) 1-oxidoreductase, EC 1.1.99.21
   H+ + FAD + Sorbitol -> FADH2 + L-Sorbose  (cytosol)

2-keto-L-gulonate biosynthesis
1. D-Sorbitol:(acceptor) 1-oxidoreductase, EC 1.1.99.21
   H+ + FAD + Sorbitol -> FADH2 + L-Sorbose  (cytosol)

D-galactose degradation II
1. L-Gulono-1,4-lactone lactonohydrolase, EC 3.1.1.17, 3.1.1.18
   H2O + L-Gulonolactone <-> H+ + Gulonate  (cytosol)
   Genes: NC_010628_1_7490903_7490055

naphthalene degradation (aerobic)
1. salicylaldehyde:NAD+ oxidoreductase, EC 1.2.1.65
   H2O + NAD + Salicylaldehyde <-> 2 H+ + NADH + SALC  (cytosol)
   Genes: NC_010628_1_1438439_1439884

carbaryl degradation
1. salicylaldehyde:NAD+ oxidoreductase, EC 1.2.1.65
   H2O + NAD + Salicylaldehyde <-> 2 H+ + NADH + SALC  (cytosol)
   Genes: NC_010628_1_1438439_1439884

(R,R)-butanediol degradation
1. (R,R)-Butane-2,3-diol:NAD+ oxidoreductase, EC 1.1.1.4, 1.1.1.74
   NAD + BDOH <-> H+ + NADH + ACTN  (cytosol)

(R,R)-butanediol biosynthesis
1. (R,R)-Butane-2,3-diol:NAD+ oxidoreductase, EC 1.1.1.4, 1.1.1.74
   NAD + BDOH <-> H+ + NADH + ACTN  (cytosol)

ceramide de novo biosynthesis
1. Sphinganine:NADP+ 3-oxidoreductase, EC 1.1.1.102
   NADP + Sphinganine <-> H+ + NADPH + 3-Dehydrosphinganine  (cytosol)
   Genes: NC_010628_1_2418073_2418843

sphingolipid biosynthesis (plants)
1. Sphinganine:NADP+ 3-oxidoreductase, EC 1.1.1.102
   NADP + Sphinganine <-> H+ + NADPH + 3-Dehydrosphinganine  (cytosol)
   Genes: NC_010628_1_2418073_2418843

sphingolipid biosynthesis (yeast)
1. Sphinganine:NADP+ 3-oxidoreductase, EC 1.1.1.102
   NADP + Sphinganine <-> H+ + NADPH + 3-Dehydrosphinganine  (cytosol)
   Genes: NC_010628_1_2418073_2418843

5-hydroxymethylfurfural degradation
1. 2-Furoate:CoA ligase (AMP-forming), EC 6.2.1.31
   ATP + CoA + 2-Furoate -> PPi + AMP + 2-Furoyl-CoA  (cytosol)

furfural degradation
1. 2-Furoate:CoA ligase (AMP-forming), EC 6.2.1.31
   ATP + CoA + 2-Furoate -> PPi + AMP + 2-Furoyl-CoA  (cytosol)

the visual cycle I (vertebrates)
1. 11-cis-Retinol:NAD+ oxidoreductase, EC 1.1.1.315
   H+ + NADH + 11-cis-Retinal <-> NAD + 11-cis-Retinol  (cytosol)
   Genes: NC_010628_1_187360_188196
2. 9-cis-retinol:NAD+ oxidoreductase, EC 1.1.1.315
   NAD + 9-cis-Retinol <-> H+ + NADH + 9-cis-Retinal  (cytosol)
   Genes: NC_010628_1_187360_188196

gallate biosynthesis
1. 3-Dehydroquinate hydro-lyase, EC 4.2.1.10
   5-Dehydroquinate -> H2O + 3-Dehydroshikimate  (cytosol)

quinate degradation I
1. 3-Dehydroquinate hydro-lyase, EC 4.2.1.10
   5-Dehydroquinate -> H2O + 3-Dehydroshikimate  (cytosol)

biotin biosynthesis from 8-amino-7-oxononanoate II
1. 7,8-Diaminononanoate:carbon-dioxide cyclo-ligase, EC 6.3.3.3
   CO2 + ATP + 7-8-Diaminononanoate -> Phosphate + 3 H+ + ADP + Dethiobiotin  (cytosol)
   Genes: NC_010628_1_2937330_2936716
2. Dethiobiotin:sulfur sulfurtransferase, EC 2.8.1.6
   2 S-Adenosyl-L-methionine + S + Dethiobiotin + 2 Reducedferredoxin -> 2 L-Methionine + 2 Oxidizedferredoxin + 2 5'-Deoxyadenosine + BIOT  (cytosol)
   Genes: NC_010628_1_7086226_7085252

biotin biosynthesis from 8-amino-7-oxononanoate III
1. 7,8-Diaminononanoate:carbon-dioxide cyclo-ligase, EC 6.3.3.3
   CO2 + ATP + 7-8-Diaminononanoate -> Phosphate + 3 H+ + ADP + Dethiobiotin  (cytosol)
   Genes: NC_010628_1_2937330_2936716
2. Dethiobiotin:sulfur sulfurtransferase, EC 2.8.1.6
   2 S-Adenosyl-L-methionine + S + Dethiobiotin + 2 Reducedferredoxin -> 2 L-Methionine + 2 Oxidizedferredoxin + 2 5'-Deoxyadenosine + BIOT  (cytosol)
   Genes: NC_010628_1_7086226_7085252

creatinine degradation II
1. N-Methylimidazolidine-2,4-dione amidohydrolase (ATP-hydrolysing), EC 3.5.2.14
   2 H2O + ATP + N-Methylhydantoin -> Phosphate + 2 H+ + ADP + N-Carbamoylsarcosine  (cytosol)
   Genes: NC_010628_1_8064722_8062650

heme b biosynthesis IV (Gram-positive bacteria)
1. Uroporphyrinogen-III carboxy-lyase, EC 4.1.1.37
   4 H+ + UroporphyrinogenIII -> 4 CO2 + CoproporphyrinogenIII  (cytosol)
   Genes: NC_010628_1_3167467_3166457
2. Uroporphyrinogen I carboxy-lyase, EC 4.1.1.37
   4 H+ + UroporphyrinogenI -> 4 CO2 + CoproporphyrinogenI  (cytosol)
   Genes: NC_010628_1_3167467_3166457

lanosterol biosynthesis
1. (S)-2,3-Epoxysqualene mutase (cyclizing, lanosterol-forming), EC 5.4.99.7
   Squalene 2,3-oxide -> Lanosterol  (cytosol)

mangrove triterpenoid biosynthesis
1. (S)-2,3-Epoxysqualene mutase (cyclizing, cycloartenol-forming), EC 5.4.99.8
   Squalene 2,3-oxide <-> Cycloartenol  (cytosol)

PWY-8028
1. (S)-2,3-Epoxysqualene mutase (cyclizing, cycloartenol-forming), EC 5.4.99.8
   Squalene 2,3-oxide <-> Cycloartenol  (cytosol)

8-amino-7-oxononanoate biosynthesis III
1. 6-Carboxyhexanoyl-CoA:L-alanine C-carboxyhexanoyltransferase (decarboxylating), EC 2.3.1.47
   H+ + L-Alanine + Pimeloyl-CoA -> CO2 + CoA + 8-Amino-7-oxononanoate  (cytosol)
   Genes: NC_010628_1_4489478_4488339

8-amino-7-oxononanoate biosynthesis II
1. 6-Carboxyhexanoyl-CoA:L-alanine C-carboxyhexanoyltransferase (decarboxylating), EC 2.3.1.47
   H+ + L-Alanine + Pimeloyl-CoA -> CO2 + CoA + 8-Amino-7-oxononanoate  (cytosol)
   Genes: NC_010628_1_4489478_4488339

fructose degradation
1. ATP:D-tagatose-6-phosphate 1-phosphotransferase, EC 2.7.1.11
   ATP + D-Tagatose 6-phosphate -> H+ + ADP + D-Tagatose 1,6-biphosphate  (cytosol)
   Genes: NC_010628_1_584305_583232

indolmycin biosynthesis
1. L-glutamate 5-semialdehyde dehydratase (spontaneous)
   L-Glutamate5-semialdehyde -> H2O + H+ + 1-Pyrroline-5-carboxylate  (cytosol)

phytate degradation II
1. myo-Inositol-hexakisphosphate 3-phosphohydrolase, EC 3.1.3.8
   H2O + Phytate -> Phosphate + H+ + Inositol 1,2,4,5,6-pentakisphosphate  (cytosol)
   Genes: NC_010628_1_8179784_8178765
2. myo-inositol-hexakisphosphate 4-phosphohydrolase, EC 3.1.3.62, 3.1.3.26
   H2O + Phytate -> Phosphate + H+ + Inositol 1,2,3,5,6-pentakisphosphate  (cytosol)
   Genes: NC_010628_1_1496413_1494581

D-myo-inositol (1,3,4)-trisphosphate biosynthesis
1. myo-Inositol-hexakisphosphate 3-phosphohydrolase, EC 3.1.3.8
   H2O + Phytate -> Phosphate + H+ + Inositol 1,2,4,5,6-pentakisphosphate  (cytosol)
   Genes: NC_010628_1_8179784_8178765
2. myo-inositol-hexakisphosphate 4-phosphohydrolase, EC 3.1.3.62, 3.1.3.26
   H2O + Phytate -> Phosphate + H+ + Inositol 1,2,3,5,6-pentakisphosphate  (cytosol)
   Genes: NC_010628_1_1496413_1494581

hydroxymethylpyrimidine salvage
1. ATP:4-amino-5-hydroxymethyl-2-methylpyrimidine 5-phosphotransferase, EC 2.7.1.49
   ATP + Toxopyrimidine -> H+ + ADP + 4-Amino-5-phosphomethyl-2-methylpyrimidine  (cytosol)
2. ATP:4-amino-2-methyl-5-phosphomethylpyrimidine phosphotransferase, EC 2.7.4.7
   H+ + ATP + 4-Amino-5-phosphomethyl-2-methylpyrimidine <-> ADP + 4-Amino-2-methyl-5-diphosphomethylpyrimidine  (cytosol)

6-hydroxymethyl-dihydropterin diphosphate biosynthesis V (Pyrococcus)
1. ATP:2-amino-4-hydroxy-6-hydroxymethyl-7,8-dihydropteridine 6'-pyrophosphotransferase, EC 2.7.6.3
   ATP + 6-hydroxymethyl dihydropterin -> H+ + AMP + 2-Amino-4-hydroxy-6-hydroxymethyl-7-8-dihydropteridinediphosphate  (cytosol)
2. 2-amino-4-hydroxy-6-hydroxymethyldihydropteridine diphosphokinase, EC 2.7.6.3
   ATP + 2-amino-6-[1-hydroxyethyl]-7-methyl-7,8-dihydropterin -> 2 H+ + AMP + [1-(2-amino-7-methyl-4-oxo-7,8-dihydro-3H-pteridin-6-yl)]ethyl diphosphate  (cytosol)

quercetin sulfate biosynthesis
1. S-Adenosyl-L-methionine:5,7,3',4'-tetrahydroxyflavone 3'-O-methyltransferase, EC 2.1.1.42
   S-Adenosyl-L-methionine + Luteolin <-> H+ + S-Adenosyl-homocysteine + Chrysoeriol  (cytosol)

chrysoeriol biosynthesis
1. S-Adenosyl-L-methionine:5,7,3',4'-tetrahydroxyflavone 3'-O-methyltransferase, EC 2.1.1.42
   S-Adenosyl-L-methionine + Luteolin <-> H+ + S-Adenosyl-homocysteine + Chrysoeriol  (cytosol)

cuticular wax biosynthesis
1. Octadecanal alkane-lyase, EC 4.1.99.5
   H+ + Octadecanal -> CO + Heptadecane  (cytosol)
   Genes: NC_010628_1_2098108_2097413

4-nitrotoluene degradation II
1. 2-Aminomuconate semialdehyde:NAD+ 6-oxidoreductase, EC 1.2.1.32
   H2O + NAD + 2-Aminomuconate semialdehyde <-> 3 H+ + NADH + o-Aminomuconate  (cytosol)
   Genes: NC_010628_1_1438448_1439881 or NC_010628_1_6551287_6552795
2. 2-hydroxy-5-methyl-cis,cis-muconic semialdehyde:NAD+ 6-oxidoreductase, EC 1.2.1.32
   H2O + NAD + 2-Hydroxy-5-methyl-cis,cis-muconic semialdehyde <-> 2 H+ + NADH + 2-Hydroxy-5-methyl-cis,cis-muconate  (cytosol)
   Genes: NC_010628_1_1438448_1439881 or NC_010628_1_6551287_6552795

4-chloronitrobenzene degradation
1. 2-Aminomuconate semialdehyde:NAD+ 6-oxidoreductase, EC 1.2.1.32
   H2O + NAD + 2-Aminomuconate semialdehyde <-> 3 H+ + NADH + o-Aminomuconate  (cytosol)
   Genes: NC_010628_1_1438448_1439881 or NC_010628_1_6551287_6552795
2. 2-hydroxy-5-methyl-cis,cis-muconic semialdehyde:NAD+ 6-oxidoreductase, EC 1.2.1.32
   H2O + NAD + 2-Hydroxy-5-methyl-cis,cis-muconic semialdehyde <-> 2 H+ + NADH + 2-Hydroxy-5-methyl-cis,cis-muconate  (cytosol)
   Genes: NC_010628_1_1438448_1439881 or NC_010628_1_6551287_6552795

2-amino-3-carboxymuconate semialdehyde degradation to glutaryl-CoA
1. 2-Aminomuconate semialdehyde:NAD+ 6-oxidoreductase, EC 1.2.1.32
   H2O + NAD + 2-Aminomuconate semialdehyde <-> 3 H+ + NADH + o-Aminomuconate  (cytosol)
   Genes: NC_010628_1_1438448_1439881 or NC_010628_1_6551287_6552795
2. 2-hydroxy-5-methyl-cis,cis-muconic semialdehyde:NAD+ 6-oxidoreductase, EC 1.2.1.32
   H2O + NAD + 2-Hydroxy-5-methyl-cis,cis-muconic semialdehyde <-> 2 H+ + NADH + 2-Hydroxy-5-methyl-cis,cis-muconate  (cytosol)
   Genes: NC_010628_1_1438448_1439881 or NC_010628_1_6551287_6552795

2-amino-3-carboxymuconate semialdehyde degradation to 2-hydroxypentadienoate
1. 2-Aminomuconate semialdehyde:NAD+ 6-oxidoreductase, EC 1.2.1.32
   H2O + NAD + 2-Aminomuconate semialdehyde <-> 3 H+ + NADH + o-Aminomuconate  (cytosol)
   Genes: NC_010628_1_1438448_1439881 or NC_010628_1_6551287_6552795
2. 2-hydroxy-5-methyl-cis,cis-muconic semialdehyde:NAD+ 6-oxidoreductase, EC 1.2.1.32
   H2O + NAD + 2-Hydroxy-5-methyl-cis,cis-muconic semialdehyde <-> 2 H+ + NADH + 2-Hydroxy-5-methyl-cis,cis-muconate  (cytosol)
   Genes: NC_010628_1_1438448_1439881 or NC_010628_1_6551287_6552795

2-aminophenol degradation
1. 2-Aminomuconate semialdehyde:NAD+ 6-oxidoreductase, EC 1.2.1.32
   H2O + NAD + 2-Aminomuconate semialdehyde <-> 3 H+ + NADH + o-Aminomuconate  (cytosol)
   Genes: NC_010628_1_1438448_1439881 or NC_010628_1_6551287_6552795
2. 2-hydroxy-5-methyl-cis,cis-muconic semialdehyde:NAD+ 6-oxidoreductase, EC 1.2.1.32
   H2O + NAD + 2-Hydroxy-5-methyl-cis,cis-muconic semialdehyde <-> 2 H+ + NADH + 2-Hydroxy-5-methyl-cis,cis-muconate  (cytosol)
   Genes: NC_010628_1_1438448_1439881 or NC_010628_1_6551287_6552795

limonene degradation III (to perillate)
1. Perillyl-alcohol:NAD+ oxidoreductase, EC 1.1.1.144
   NAD + Perillyl alcohol <-> H+ + NADH + Perillaldehyde  (cytosol)

mimosine biosynthesis
1. O3-Acetyl-L-serine acetate-lyase (adding 3,4-dihydroxypyridin-1-yl), EC 2.5.1.52
   O-Acetyl-L-serine + 3,4-Dihydroxypyridine <-> 2 H+ + Acetate + 3-(3,4-Dihydroxypyridin-1-yl)-L-alanine  (cytosol)

2-aminoethylphosphonate degradation II
1. (2-Aminoethyl)phosphonate:pyruvate aminotransferase, EC 2.6.1.37
   Pyruvate + Ciliatine <-> L-Alanine + Phosphonoacetaldehyde  (cytosol)

2-aminoethylphosphonate biosynthesis
1. (2-Aminoethyl)phosphonate:pyruvate aminotransferase, EC 2.6.1.37
   Pyruvate + Ciliatine <-> L-Alanine + Phosphonoacetaldehyde  (cytosol)

L-serine biosynthesis I
1. 3-Phosphoserine:2-oxoglutarate aminotransferase, EC 2.6.1.52
   2-Oxoglutarate + phosphoserine <-> L-Glutamate + 3-Phosphonooxypyruvate  (cytosol)
2. O-Phospho-4-hydroxy-L-threonine:2-oxoglutarate aminotransferase, EC 2.6.1.52
   2-Oxoglutarate + 4-(Phosphonooxy)-threonine <-> L-Glutamate + 2-Oxo-3-hydroxy-4-phosphobutanoate  (cytosol)

L-arginine degradation II (AST pathway)
1. N2-succinyl-L-ornithine:2-oxoglutarate 5-aminotransferase, EC 2.6.1.81
   2-Oxoglutarate + N2-Succinyl-L-ornithine <-> L-Glutamate + N-Succinyl-L-glutamate 5-semialdehyde  (cytosol)
   Genes: NC_010628_1_2377474_2378652 or NC_010628_1_6144831_6143620
2. N-succinyl-L-glutamate 5-semialdehyde:NAD+ oxidoreductase, EC 1.2.1.71
   H2O + NAD + N-Succinyl-L-glutamate 5-semialdehyde <-> 2 H+ + NADH + N-Succinyl-L-glutamate  (cytosol)
   Genes: NC_010628_1_1438427_1439863

CMP-N-acetylneuraminate biosynthesis I (eukaryotes)
1. phosphoenolpyruvate:N-acetyl-D-mannosamine-6-phosphate C-(1-carboxyvinyl)transferase (phosphate-hydrolysing, 2-carboxy-2-oxoethyl-forming), EC 2.5.1.56, 4.1.3.19
   H2O + H+ + Phosphoenolpyruvate + N-Acetylmannosamine 6-phosphate -> Phosphate + N-Acetylneuraminate 9-phosphate  (cytosol)
   Genes: NC_010628_1_815572_814520